Pathway: Biosynthesis of nucleotide sugars - Angustibacter sp. McL0619
KEGG pathway angu01250
Organism: Angustibacter sp. McL0619
The steps and any description are KEGG's general ones. This genome's genes are matched to them by orthology.
Only part of this genome's gene assignments is listed here.
Class: Pathway map

[Reactions]
* alpha-D-Glucosamine 1-phosphate => N-Acetyl-alpha-D-glucosamine 1-phosphate. Acetyl-CoA + alpha-D-Glucosamine 1-phosphate <=> CoA + N-Acetyl-alpha-D-glucosamine 1-phosphate (R05332, EC 2.3.1.157). Catalysed by bifunctional UDP-N-acetylglucosamine pyrophosphorylase / glucosamine-1-phosphate N-acetyltransferase: glmU (ACPPVT_04385).
* N-Acetyl-alpha-D-glucosamine 1-phosphate => UDP-N-acetyl-alpha-D-glucosamine. UTP + N-Acetyl-alpha-D-glucosamine 1-phosphate <=> Diphosphate + UDP-N-acetyl-alpha-D-glucosamine (R00416, EC 2.7.7.23). Catalysed by bifunctional UDP-N-acetylglucosamine pyrophosphorylase / glucosamine-1-phosphate N-acetyltransferase: glmU.
* alpha-D-Glucose 6-phosphate => D-Glucose 1-phosphate. D-Glucose 1-phosphate <=> alpha-D-Glucose 6-phosphate (R00959, EC 5.4.2.2). Catalysed by phosphoglucomutase: pgm (ACPPVT_15200).
